One subsystem of Staphylococcus_aureus (RamanLab/Metabolic-Modelling-of-the-ISS-Microbiome), a genome-scale metabolic model of Staphylococcus aureus: 3 reactions and 3 genes.
The model file names no subsystems; reactions are grouped by the subsystem or pathway that their identifiers have in BiGG, VMH, KEGG or MetaCyc, so a group may be only a fragment of its pathway.

1. Acetyl-CoA:acetyl-CoA C-acetyltransferase, EC 2.3.1.9
   2 Acetyl-CoA <=> CoA + Acetoacetyl-CoA  (cytosol)
   Genes: (SAOUHSC_00558 and SAOUHSC_00336) or (SAOUHSC_00558 and SAOUHSC_00336)

2. acyl-CoA dehydrogenase (octanoyl-CoA)
   NADH + H+ + (2E)-Octenoyl-CoA => NAD + Octanoyl-CoA  (cytosol)
   Genes: SAOUHSC_00139

3. acyl-CoA dehydrogenase (tetradecanoyl-CoA)
   NADH + H+ + (2E)-Tetradecenoyl-CoA => NAD + Myristoyl-CoA  (cytosol)
   Genes: SAOUHSC_00139

Genes: SAOUHSC_00558, SAOUHSC_00336, SAOUHSC_00139

Subsystem: Fatty Acid Degradation